Other Amino Acid Metabolism in Saccharomyces cerevisiae S288C
Subsystem of iAZ900 (auz107/DS_Lab), a genome-scale metabolic model of Saccharomyces cerevisiae S288C. It holds 13 reactions and 19 genes.

1. Aminobutyraldehyde dehydrogenase mitochondrial, EC 1.2.1.19
   4 Aminobutanal + H2O + NAD+ → 4 Aminobutanoate + 2 H + Nicotinamide adenine dinucleotide reduced  (mitochondria)
   Genes: ALD4 [YOR374W] or ALD5 [YER073W]

2. N acetylputrescine oxygen oxireductase deaminating, EC 1.4.3.4
   N Acetylputrescine + H2O + O2 → Hydrogen peroxide + N4 Acetylaminobutanal + Ammonium  (cytosol)

3. N4 AcetylaminobutanalNAD oxidoreductase, EC 1.2.1.3
   H2O + N4 Acetylaminobutanal + NAD+ → 4 Acetamidobutanoate + 2 H + Nicotinamide adenine dinucleotide reduced  (cytosol)

4. 4 acetamidobutyrate deacetylase, EC 3.5.1.63
   4 Acetamidobutanoate + H2O → 4 Aminobutanoate + Acetate  (cytosol)

5. glycylpeptide N tetradecanoyltransferase, EC 2.3.1.97
   Glycylpeptide + Tetradecanoyl CoA n C140CoA → CoA + N Tetradecanoylglycylpeptide  (cytosol)
   Genes: NMT1 [YLR195C]

6. nitrilase, EC 3.5.5.1
   alpha Aminopropiononitrile + 2 H2O → L Alanine + Ammonium  (cytosol)
   Genes: NIT1 [YIL164C] or NIT2 [YJL126W] or NIT3 [YLR351C]

7. g glutamyltransferase, EC 2.3.2.2
   L Alanine + Reduced glutathione → Cys Gly + 5 L Glutamyl L alanine  (cytosol)
   Genes: ECM38 [YLR299W]

8. nitrilase, EC 3.5.5.1
   gamma Amino gamma cyanobutanoate + 2 H2O → L Glutamate + Ammonium  (cytosol)
   Genes: NIT1 [YIL164C] or NIT3 [YLR351C] or NIT2 [YJL126W]

9. gamma glutamylcysteine synthetase, EC 6.3.2.2
   ATP + L Cysteine + L Glutamate → ADP + gamma L Glutamyl L cysteine + H + Phosphate  (cytosol)
   Genes: GSH1 [YJL101C]

10. glutathione synthetase, EC 6.3.2.3
   ATP + gamma L Glutamyl L cysteine + Glycine → ADP + Reduced glutathione + H + Phosphate  (cytosol)
   Genes: GSH2 [YOL049W]

11. glutathione peridoxase, EC 1.11.1.9
   2 Reduced glutathione + Hydrogen peroxide ⇌ Oxidized glutathione + 2 H2O  (cytosol)
   Genes: GRX2 [YDR513W] or GRX1 [YCL035C] or GPX2 [YBR244W] or HYR1 [YIR037W] or GPX1 [YKL026C]

12. glutathione oxidoreductase, EC 1.8.1.7
   Oxidized glutathione + H + Nicotinamide adenine dinucleotide phosphate reduced → 2 Reduced glutathione + NADP+  (cytosol)
   Genes: (GLR1 [YPL091W] and GRX2 [YDR513W]) or (GLR1 [YPL091W] and GRX1 [YCL035C]) or (GLR1 [YPL091W] and GRX3 [YDR098C]) or (GLR1 [YPL091W] and GRX4 [YER174C])

13. Peptide alpha N acetyltransferase, EC 2.3.1.88
   Acetyl CoA + peptide → Nalpha Acetylpeptide + CoA + H  (cytosol)
   Genes: NAT1 [YDL040C] or ARD1 [YHR013C]